473819.7 (emmamglass/ProbioticsAndWomensHealth): Primary bile acid biosynthesis
Organism: Bifidobacterium dentium ATCC 27678
4 reactions and 1 gene.
The model file names no subsystems; reactions are grouped by the subsystem or pathway that their identifiers have in BiGG, VMH, KEGG or MetaCyc, so a group may be only a fragment of its pathway.
Gene identifiers with a prefix, such as bde:BDP_1106, appear to be sequence matches in KEGG and can belong to other species.

1. Glycochenodeoxycholate amidohydrolase (rxn02795_c), EC 3.5.1.24
   Glycochenodeoxycholate + H2O <=> Chenodiol + Glycine  (cytosol)
   Genes: bde:BDP_1106

2. Glycocholate amidohydrolase (rxn04068_c), EC 3.5.1.24
   Glycocholate + H2O <=> Cholate + Glycine  (cytosol)
   Genes: bde:BDP_1106

3. Taurocholate amidohydrolase (rxn02015_c), EC 3.5.1.24
   Taurocholate + H2O <=> Taurine + Cholate  (cytosol)
   Genes: bde:BDP_1106

4. chenodeoxycholoyltaurine amidohydrolase (rxn02796_c), EC 3.5.1.24, 3.5.1.74
   Taurochenodeoxycholate + H2O <=> Taurine + Chenodiol  (cytosol)
   Genes: bde:BDP_1106